Path2Models BMID000000142489: Tyrosine metabolism
Organism: Eubacterium siraeum V10Sc8a
4 reactions and 2 genes.
The model assigns no subsystems; reactions are grouped by the KEGG pathway of their KEGG reaction, so a group may be only a fragment of its pathway. Arrows are two-way because the pipeline did not curate directions.

- 3,4-dihydroxyphenylethyleneglycol + NAD(+) <=> H(+) + NADH(2-) + 3,4-dihydroxymandelaldehyde in the intracellular. 3,4-dihydroxyphenylethyleneglycol:NAD+ oxidoreductase (EC 1.1.1.1), encoded by ES1_06490.
- 2-oxoglutarate + L-tyrosine zwitterion <=> 3-(4-hydroxyphenyl)pyruvate + L-glutamate in the intracellular. L-tyrosine:2-oxoglutarate aminotransferase (EC 2.6.1.1, 2.6.1.5, 2.6.1.57, 2.6.1.9), encoded by ES1_21970.
- H(+) + H2O + dioxygen + L-tyrosine zwitterion <=> H(+) + NH4(+) + 3-(4-hydroxyphenyl)pyruvate + hydrogen peroxide in the intracellular. L-Tyrosine:oxygen oxidoreductase (deaminating) (EC 1.4.3.2), encoded by ES1_21970.
- pyruvate + L-tyrosine zwitterion <=> 3-(4-hydroxyphenyl)pyruvate + L-alanine zwitterion in the intracellular. L-tyrosine:pyruvate aminotransferase (EC 2.6.1.58), encoded by ES1_21970.

Genes: ES1_06490, ES1_21970